Transport, extracellular in Mus musculus (part 5 of 11)
Subsystem of Mus musculus (BaloniLab/iMiceBrain), a genome-scale metabolic model of Mus musculus. It holds 1865 reactions and 261 genes.

reaction | equation | compartment | EC | gene rule | PMID
Y+LAT2 Utilized transport | Sodium [extracellular] + Glycine [cytoplasm] + L-Phenylalanine [extracellular] => Sodium [cytoplasm] + Glycine [extracellular] + L-Phenylalanine [cytoplasm] | several | - | Slc7a6 | -
Y+LAT2 Utilized transport | Sodium [extracellular] + Glycine [extracellular] + L-Phenylalanine [cytoplasm] => Sodium [cytoplasm] + Glycine [cytoplasm] + L-Phenylalanine [extracellular] | several | - | Slc7a6 | -
Y+LAT2 Utilized transport | Sodium [extracellular] + Glycine [cytoplasm] + L-Tyrosine [extracellular] => Sodium [cytoplasm] + Glycine [extracellular] + L-Tyrosine [cytoplasm] | several | - | Slc7a6 | -
Y+LAT2 Utilized transport | Sodium [extracellular] + Glycine [extracellular] + L-Tyrosine [cytoplasm] => Sodium [cytoplasm] + Glycine [cytoplasm] + L-Tyrosine [extracellular] | several | - | Slc7a6 | -
Y+LAT2 Utilized transport | Sodium [extracellular] + Glycine [cytoplasm] + L-Leucine [extracellular] => Sodium [cytoplasm] + Glycine [extracellular] + L-Leucine [cytoplasm] | several | - | Slc7a6 | -
Y+LAT2 Utilized transport | Sodium [extracellular] + Glycine [extracellular] + L-Leucine [cytoplasm] => Sodium [cytoplasm] + Glycine [cytoplasm] + L-Leucine [extracellular] | several | - | Slc7a6 | -
Y+LAT2 Utilized transport | Sodium [extracellular] + Glycine [cytoplasm] + L-Proline [extracellular] => Sodium [cytoplasm] + Glycine [extracellular] + L-Proline [cytoplasm] | several | - | Slc7a6 | -
Y+LAT2 Utilized transport | Sodium [extracellular] + Glycine [extracellular] + L-Proline [cytoplasm] => Sodium [cytoplasm] + Glycine [cytoplasm] + L-Proline [extracellular] | several | - | Slc7a6 | -
Y+LAT2 Utilized transport | Sodium [extracellular] + Glycine [cytoplasm] + L-Valine [extracellular] => Sodium [cytoplasm] + Glycine [extracellular] + L-Valine [cytoplasm] | several | - | Slc7a6 | -
Y+LAT2 Utilized transport | Sodium [extracellular] + Glycine [extracellular] + L-Valine [cytoplasm] => Sodium [cytoplasm] + Glycine [cytoplasm] + L-Valine [extracellular] | several | - | Slc7a6 | -
Y+LAT2 Utilized transport | Sodium [extracellular] + Glycine [cytoplasm] + L-Threonine [extracellular] => Sodium [cytoplasm] + Glycine [extracellular] + L-Threonine [cytoplasm] | several | - | Slc7a6 | -
Y+LAT2 Utilized transport | Sodium [extracellular] + Glycine [extracellular] + L-Threonine [cytoplasm] => Sodium [cytoplasm] + Glycine [cytoplasm] + L-Threonine [extracellular] | several | - | Slc7a6 | -
Y+LAT2 Utilized transport | Sodium [extracellular] + Glycine [cytoplasm] + L-Isoleucine [extracellular] => Sodium [cytoplasm] + Glycine [extracellular] + L-Isoleucine [cytoplasm] | several | - | Slc7a6 | -
Y+LAT2 Utilized transport | Sodium [extracellular] + Glycine [extracellular] + L-Homoserine [cytoplasm] => Sodium [cytoplasm] + Glycine [cytoplasm] + L-Homoserine [extracellular] | several | - | Slc7a6 | -
Hydrolysis of glycylycine for uptake | H2O + Glycyl-Glycine <=> 2 Glycine | cytoplasm | - | Cndp1 or Cndp2 | -
Hydrolysis of glycylsarcosine for uptake | H2O + Glycylsarcosine <=> Glycine + Sarcosine | cytoplasm | - | Tpp1 | -
Transport of Glycine into the cell coupled with co-transport with Sodium and counter transport with proton by SNAT5 transporter. | H+ [cytoplasm] + Sodium [extracellular] + Glycine [extracellular] <=> H+ [extracellular] + Sodium [cytoplasm] + Glycine [cytoplasm] | several | - | Slc38a5 | -
Aminopeptidase (pro-gly) | H2O + L-Prolinylglycine <=> Glycine + L-Proline | cytoplasm | - | Pepd | -
Hydrolysis of Glycylleucine in the small intestine for cellular uptake | H2O + Glycylleucine <=> Glycine + L-Leucine | cytoplasm | 3.4.11.2 | Dpep1 or Cndp2 | -
Hydrolysis of Prolylglycine in the small intestine for cellular uptake | H2O + Glycylproline <=> Glycine + L-Proline | cytoplasm | 3.4.13.18 | Pepd | -
Glycine reversible transport via proton symport | H+ [extracellular] + Glycine [extracellular] <=> H+ [cytoplasm] + Glycine [cytoplasm] | several | - | Slc36a2 or Slc36a1 | -
Amino Acid-Polyamine-Organocation (APC) TCDB:2.A.3.8.1 | L-Serine [extracellular] + L-Proline [cytoplasm] <=> L-Serine [cytoplasm] + L-Proline [extracellular] | several | - | Slc7a5 | -
Na+/Proline-L symporter | Sodium [extracellular] + L-Proline [extracellular] => Sodium [cytoplasm] + L-Proline [cytoplasm] | several | - | Slc38a4 or Slc38a1 or Slc38a2 or (Slc6a19 and Cltrn) or (Slc6a19 and Ace2) | -
Amino Acid-Polyamine-Organocation (APC) TCDB:2.A.3.8.1 | L-Methionine [extracellular] + L-Proline [cytoplasm] <=> L-Methionine [cytoplasm] + L-Proline [extracellular] | several | - | Slc7a5 | -
L-methionine transport via diffusion (extracellular to cytosol) | L-Methionine [extracellular] <=> L-Methionine [cytoplasm] | several | - | Slc43a1 or Slc43a2 | -
Amino Acid-Polyamine-Organocation (APC) TCDB:2.A.3.8.1 | L-Serine [extracellular] + L-Methionine [cytoplasm] <=> L-Serine [cytoplasm] + L-Methionine [extracellular] | several | - | Slc7a5 | -
Methionine/Leucine exchange (Met in) | L-Leucine [cytoplasm] + L-Methionine [extracellular] => L-Methionine [cytoplasm] + L-Leucine [extracellular] | several | - | Slc3a2 and Slc7a5 | -
L-leucine transport in via sodium symport | Sodium [extracellular] + L-Leucine [extracellular] => Sodium [cytoplasm] + L-Leucine [cytoplasm] | several | - | Slc38a1 or Slc7a3 or Slc3a2 or Slc7a2 or Slc7a1 or Slc6a14 or Slc38a4 or (Slc6a19 and Cltrn) or (Slc6a19 and Ace2) | -
L-leucine transport via diffusion | L-Leucine [extracellular] <=> L-Leucine [cytoplasm] | several | - | Slc43a1 or Slc43a2 | -
Amino Acid-Polyamine-Organocation (APC) TCDB:2.A.3.8.1 | L-Serine [extracellular] + L-Leucine [cytoplasm] <=> L-Serine [cytoplasm] + L-Leucine [extracellular] | several | - | Slc7a5 | -
Amino Acid-Polyamine-Organocation (APC) TCDB:2.A.3.8.1 | L-Leucine [cytoplasm] + L-Tryptophan [extracellular] <=> L-Leucine [extracellular] + L-Tryptophan [cytoplasm] | several | - | Slc7a5 | -
Transport of L-Leucine into the cell and efflux of L-Phenylalanine out of the cell by LAT2 on the basolateral surfaces of kidney and intestine and Amino Acid-Polyamine-Organocation (APC) TCDB:2.A.3.8.1 | L-Leucine [extracellular] + L-Phenylalanine [cytoplasm] <=> L-Leucine [cytoplasm] + L-Phenylalanine [extracellular] | several | - | Slc7a8 | -
Amino Acid-Polyamine-Organocation (APC) TCDB:2.A.3.8.1 | L-Leucine [cytoplasm] + L-Tyrosine [extracellular] <=> L-Tyrosine [cytoplasm] + L-Leucine [extracellular] | several | - | Slc7a5 | -
Amino Acid-Polyamine-Organocation (APC) TCDB:2.A.3.8.1 | L-Leucine [extracellular] + L-Proline [cytoplasm] <=> L-Leucine [cytoplasm] + L-Proline [extracellular] | several | - | Slc7a5 | -
Transport of L-Valine by LAT1 in association with 4F2hc, across the apical surface of the memebranes and Amino Acid-Polyamine-Organocation (APC) TCDB:2.A.3.8.1 | L-Leucine [cytoplasm] + L-Valine [extracellular] <=> L-Leucine [extracellular] + L-Valine [cytoplasm] | several | - | Slc7a5 and Slc3a2 | -
Amino Acid-Polyamine-Organocation (APC) TCDB:2.A.3.8.1 | L-Threonine [cytoplasm] + L-Leucine [extracellular] <=> L-Threonine [extracellular] + L-Leucine [cytoplasm] | several | - | Slc7a5 | -
Y+LAT2 Utilized transport | Sodium [extracellular] + L-Serine [extracellular] + L-Leucine [cytoplasm] => Sodium [cytoplasm] + L-Serine [cytoplasm] + L-Leucine [extracellular] | several | - | Slc7a6 | -
Y+LAT2 Utilized transport | Sodium [extracellular] + L-Serine [cytoplasm] + L-Leucine [extracellular] => Sodium [cytoplasm] + L-Serine [extracellular] + L-Leucine [cytoplasm] | several | - | Slc7a6 | -
Y+LAT2 Utilized transport | Sodium [extracellular] + L-Leucine [cytoplasm] + L-Methionine [extracellular] => Sodium [cytoplasm] + L-Methionine [cytoplasm] + L-Leucine [extracellular] | several | - | Slc7a6 | -
Y+LAT2 Utilized transport | Sodium [extracellular] + L-Methionine [cytoplasm] + L-Leucine [extracellular] => Sodium [cytoplasm] + L-Leucine [cytoplasm] + L-Methionine [extracellular] | several | - | Slc7a6 | -
Y+LAT2 Utilized transport | Sodium [extracellular] + L-Leucine [cytoplasm] + L-Tryptophan [extracellular] => Sodium [cytoplasm] + L-Leucine [extracellular] + L-Tryptophan [cytoplasm] | several | - | Slc7a6 | -
Y+LAT2 Utilized transport | Sodium [extracellular] + L-Leucine [extracellular] + L-Tryptophan [cytoplasm] => Sodium [cytoplasm] + L-Leucine [cytoplasm] + L-Tryptophan [extracellular] | several | - | Slc7a6 | -
Y+LAT2 Utilized transport | Sodium [extracellular] + L-Leucine [cytoplasm] + L-Phenylalanine [extracellular] => Sodium [cytoplasm] + L-Leucine [extracellular] + L-Phenylalanine [cytoplasm] | several | - | Slc7a6 | -
Y+LAT2 Utilized transport | Sodium [extracellular] + L-Leucine [extracellular] + L-Phenylalanine [cytoplasm] => Sodium [cytoplasm] + L-Leucine [cytoplasm] + L-Phenylalanine [extracellular] | several | - | Slc7a6 | -
Y+LAT2 Utilized transport | Sodium [extracellular] + L-Leucine [cytoplasm] + L-Tyrosine [extracellular] => Sodium [cytoplasm] + L-Tyrosine [cytoplasm] + L-Leucine [extracellular] | several | - | Slc7a6 | -
Y+LAT2 Utilized transport | Sodium [extracellular] + L-Tyrosine [cytoplasm] + L-Leucine [extracellular] => Sodium [cytoplasm] + L-Leucine [cytoplasm] + L-Tyrosine [extracellular] | several | - | Slc7a6 | -
Y+LAT2 Utilized transport | Sodium [extracellular] + L-Leucine [cytoplasm] + L-Proline [extracellular] => Sodium [cytoplasm] + L-Leucine [extracellular] + L-Proline [cytoplasm] | several | - | Slc7a6 | -
Y+LAT2 Utilized transport | Sodium [extracellular] + L-Leucine [extracellular] + L-Proline [cytoplasm] => Sodium [cytoplasm] + L-Leucine [cytoplasm] + L-Proline [extracellular] | several | - | Slc7a6 | -
Y+LAT2 Utilized transport | Sodium [extracellular] + L-Leucine [cytoplasm] + L-Valine [extracellular] => Sodium [cytoplasm] + L-Leucine [extracellular] + L-Valine [cytoplasm] | several | - | Slc7a6 | -
Y+LAT2 Utilized transport | Sodium [extracellular] + L-Leucine [extracellular] + L-Valine [cytoplasm] => Sodium [cytoplasm] + L-Leucine [cytoplasm] + L-Valine [extracellular] | several | - | Slc7a6 | -
Y+LAT2 Utilized transport | Sodium [extracellular] + L-Threonine [extracellular] + L-Leucine [cytoplasm] => Sodium [cytoplasm] + L-Threonine [cytoplasm] + L-Leucine [extracellular] | several | - | Slc7a6 | -
Y+LAT2 Utilized transport | Sodium [extracellular] + L-Threonine [cytoplasm] + L-Leucine [extracellular] => Sodium [cytoplasm] + L-Threonine [extracellular] + L-Leucine [cytoplasm] | several | - | Slc7a6 | -
Y+LAT2 Utilized transport | Sodium [extracellular] + L-Homoserine [extracellular] + L-Leucine [cytoplasm] => Sodium [cytoplasm] + L-Homoserine [cytoplasm] + L-Leucine [extracellular] | several | - | Slc7a6 | -
Y+LAT2 Utilized transport | Sodium [extracellular] + L-Serine [extracellular] + L-Homoserine [cytoplasm] => Sodium [cytoplasm] + L-Serine [cytoplasm] + L-Homoserine [extracellular] | several | - | Slc7a6 | -
Y+LAT2 Utilized transport | Sodium [extracellular] + L-Serine [cytoplasm] + L-Homoserine [extracellular] => Sodium [cytoplasm] + L-Serine [extracellular] + L-Homoserine [cytoplasm] | several | - | Slc7a6 | -
Y+LAT2 Utilized transport | Sodium [extracellular] + L-Homoserine [cytoplasm] + L-Methionine [extracellular] => Sodium [cytoplasm] + L-Methionine [cytoplasm] + L-Homoserine [extracellular] | several | - | Slc7a6 | -
Y+LAT2 Utilized transport | Sodium [extracellular] + L-Methionine [cytoplasm] + L-Homoserine [extracellular] => Sodium [cytoplasm] + L-Homoserine [cytoplasm] + L-Methionine [extracellular] | several | - | Slc7a6 | -
Y+LAT2 Utilized transport | Sodium [extracellular] + L-Homoserine [cytoplasm] + L-Tryptophan [extracellular] => Sodium [cytoplasm] + L-Homoserine [extracellular] + L-Tryptophan [cytoplasm] | several | - | Slc7a6 | -
Y+LAT2 Utilized transport | Sodium [extracellular] + L-Homoserine [extracellular] + L-Tryptophan [cytoplasm] => Sodium [cytoplasm] + L-Homoserine [cytoplasm] + L-Tryptophan [extracellular] | several | - | Slc7a6 | -
Y+LAT2 Utilized transport | Sodium [extracellular] + L-Homoserine [cytoplasm] + L-Phenylalanine [extracellular] => Sodium [cytoplasm] + L-Homoserine [extracellular] + L-Phenylalanine [cytoplasm] | several | - | Slc7a6 | -
Y+LAT2 Utilized transport | Sodium [extracellular] + L-Homoserine [extracellular] + L-Phenylalanine [cytoplasm] => Sodium [cytoplasm] + L-Homoserine [cytoplasm] + L-Phenylalanine [extracellular] | several | - | Slc7a6 | -
Y+LAT2 Utilized transport | Sodium [extracellular] + L-Homoserine [cytoplasm] + L-Tyrosine [extracellular] => Sodium [cytoplasm] + L-Homoserine [extracellular] + L-Tyrosine [cytoplasm] | several | - | Slc7a6 | -
Y+LAT2 Utilized transport | Sodium [extracellular] + L-Homoserine [extracellular] + L-Tyrosine [cytoplasm] => Sodium [cytoplasm] + L-Homoserine [cytoplasm] + L-Tyrosine [extracellular] | several | - | Slc7a6 | -
Y+LAT2 Utilized transport | Sodium [extracellular] + L-Homoserine [cytoplasm] + L-Leucine [extracellular] => Sodium [cytoplasm] + L-Homoserine [extracellular] + L-Leucine [cytoplasm] | several | - | Slc7a6 | -
Y+LAT2 Utilized transport | Sodium [extracellular] + L-Homoserine [extracellular] + L-Proline [cytoplasm] => Sodium [cytoplasm] + L-Homoserine [cytoplasm] + L-Proline [extracellular] | several | - | Slc7a6 | -
Y+LAT2 Utilized transport | Sodium [extracellular] + L-Homoserine [cytoplasm] + L-Proline [extracellular] => Sodium [cytoplasm] + L-Homoserine [extracellular] + L-Proline [cytoplasm] | several | - | Slc7a6 | -
Y+LAT2 Utilized transport | Sodium [extracellular] + L-Homoserine [extracellular] + L-Valine [cytoplasm] => Sodium [cytoplasm] + L-Homoserine [cytoplasm] + L-Valine [extracellular] | several | - | Slc7a6 | -
Y+LAT2 Utilized transport | Sodium [extracellular] + L-Homoserine [cytoplasm] + L-Valine [extracellular] => Sodium [cytoplasm] + L-Homoserine [extracellular] + L-Valine [cytoplasm] | several | - | Slc7a6 | -
Y+LAT2 Utilized transport | Sodium [extracellular] + L-Threonine [cytoplasm] + L-Homoserine [extracellular] => Sodium [cytoplasm] + L-Threonine [extracellular] + L-Homoserine [cytoplasm] | several | - | Slc7a6 | -
Y+LAT2 Utilized transport | Sodium [extracellular] + L-Threonine [extracellular] + L-Homoserine [cytoplasm] => Sodium [cytoplasm] + L-Threonine [cytoplasm] + L-Homoserine [extracellular] | several | - | Slc7a6 | -
Y+LAT2 Utilized transport | Sodium [extracellular] + L-Homoserine [extracellular] + L-Isoleucine [cytoplasm] => Sodium [cytoplasm] + L-Homoserine [cytoplasm] + L-Isoleucine [extracellular] | several | - | Slc7a6 | -
Y+LAT2 Utilized transport | Sodium [extracellular] + L-Homoserine [cytoplasm] + L-Isoleucine [extracellular] => Sodium [cytoplasm] + L-Homoserine [extracellular] + L-Isoleucine [cytoplasm] | several | - | Slc7a6 | -
Y+LAT2 Utilized transport | Sodium [extracellular] + L-Lysine [cytoplasm] + L-Homoserine [extracellular] => Sodium [cytoplasm] + L-Lysine [extracellular] + L-Homoserine [cytoplasm] | several | - | Slc7a6 | -
L-lysine transport in via sodium symport | Sodium [extracellular] + L-Lysine [extracellular] => Sodium [cytoplasm] + L-Lysine [cytoplasm] | several | - | Slc6a14 or Slc22a5 | -
Serine/Lysine Na-dependent exchange (Ser in) | Sodium [extracellular] + L-Serine [extracellular] + L-Lysine [cytoplasm] => Sodium [cytoplasm] + L-Serine [cytoplasm] + L-Lysine [extracellular] | several | - | Slc7a7 and Slc3a1 | -
LYStiDF | L-Lysine [extracellular] => L-Lysine [cytoplasm] | several | - | Slc7a1 or Slc7a2 or Slc38a4 or Slc7a3 | -
Y+LAT2 Utilized transport | Ornithine [cytoplasm] + L-Lysine [extracellular] <=> L-Lysine [cytoplasm] + Ornithine [extracellular] | several | - | Slc7a6 | -
Y+LAT2 Utilized transport | L-Lysine [extracellular] + L-Citrulline [cytoplasm] <=> L-Lysine [cytoplasm] + L-Citrulline [extracellular] | several | - | Slc7a6 | -
Amino Acid-Polyamine-Organocation (APC) TCDB:2.A.3.3.2 | L-Citrulline [cytoplasm] <=> L-Citrulline [extracellular] | several | - | Slc7a2 | -
Y+LAT2 Utilized transport | L-Citrulline [cytoplasm] + L-Histidine [extracellular] <=> L-Histidine [cytoplasm] + L-Citrulline [extracellular] | several | - | Slc7a6 | -
Y+LAT2 Utilized transport | L-Histidine [cytoplasm] + Ornithine [extracellular] <=> Ornithine [cytoplasm] + L-Histidine [extracellular] | several | - | Slc7a6 | -
Transport of L-Histidine with Symport of Sodium And Antiport of Proton by Snat5 Transporter | H+ [cytoplasm] + Sodium [extracellular] + L-Histidine [extracellular] <=> H+ [extracellular] + Sodium [cytoplasm] + L-Histidine [cytoplasm] | several | - | Slc38a5 | -
Y+LAT2 Utilized transport | Sodium [extracellular] + Glycine [extracellular] + L-Histidine [cytoplasm] => Sodium [cytoplasm] + Glycine [cytoplasm] + L-Histidine [extracellular] | several | - | Slc7a6 | -
Transport of L-Histidine by y+LAT1 or y+LAT2 transporters in small intestine and kidney | Sodium [extracellular] + L-Arginine [cytoplasm] + L-Histidine [extracellular] => Sodium [cytoplasm] + L-Arginine [extracellular] + L-Histidine [cytoplasm] | several | - | (Slc3a2 and Slc7a6) or (Slc7a7 and Slc3a2) | -
Y+LAT2 Utilized transport | Sodium [extracellular] + L-Alanine [extracellular] + L-Histidine [cytoplasm] => Sodium [cytoplasm] + L-Alanine [cytoplasm] + L-Histidine [extracellular] | several | - | Slc7a6 | -
Transport of Histidine by y+LAT1 or y+LAT2 with co-transporter of h in small intestine and kidney | H+ [extracellular] + L-Arginine [cytoplasm] + L-Histidine [extracellular] => H+ [cytoplasm] + L-Arginine [extracellular] + L-Histidine [cytoplasm] | several | - | (Slc3a2 and Slc7a6) or (Slc7a7 and Slc3a2) | -
Y+LAT2 Utilized transport | Sodium [extracellular] + L-Glutamine [extracellular] + L-Histidine [cytoplasm] => Sodium [cytoplasm] + L-Glutamine [cytoplasm] + L-Histidine [extracellular] | several | - | Slc7a6 | -
Y+LAT2 Utilized transport | Sodium [extracellular] + L-Serine [extracellular] + L-Histidine [cytoplasm] => Sodium [cytoplasm] + L-Serine [cytoplasm] + L-Histidine [extracellular] | several | - | Slc7a6 | -
Serine transport (Na, H coupled) | H+ [cytoplasm] + 2 Sodium [extracellular] + L-Serine [extracellular] <=> H+ [extracellular] + 2 Sodium [cytoplasm] + L-Serine [cytoplasm] | several | - | Slc38a5 | -
L-serine/L-threonine Na-dependent exchange (Thr-L in) | Sodium [extracellular] + L-Serine [cytoplasm] + L-Threonine [extracellular] => Sodium [cytoplasm] + L-Serine [extracellular] + L-Threonine [cytoplasm] | several | - | Slc1a4 or Slc1a5 | -
L-serine via sodium symport | Sodium [extracellular] + L-Serine [extracellular] => Sodium [cytoplasm] + L-Serine [cytoplasm] | several | - | Slc38a1 or Slc6a14 or Slc38a2 or Slc38a4 or (Slc6a19 and Cltrn) or (Slc6a19 and Ace2) | -
Amino Acid-Polyamine-Organocation (APC) TCDB:2.A.3.8.1 | L-Serine [extracellular] + L-Tryptophan [cytoplasm] <=> L-Serine [cytoplasm] + L-Tryptophan [extracellular] | several | - | Slc7a5 | -
Amino Acid-Polyamine-Organocation (APC) TCDB:2.A.3.8.1 | L-Serine [extracellular] + L-Phenylalanine [cytoplasm] <=> L-Serine [cytoplasm] + L-Phenylalanine [extracellular] | several | - | Slc7a5 | -
L-phenylalanine transport in via sodium symport | Sodium [extracellular] + L-Phenylalanine [extracellular] => Sodium [cytoplasm] + L-Phenylalanine [cytoplasm] | several | - | Slc38a2 or Slc7a3 or Slc6a14 or Slc7a2 or Slc38a1 or Slc7a1 or Slc38a4 or (Slc6a19 and (Cltrn or Ace2)) | -
L-phenylalanine transport via diffusion (extracellular to cytosol) | L-Phenylalanine [extracellular] <=> L-Phenylalanine [cytoplasm] | several | - | Slc16a10 or Slc43a2 or Slc43a1 | -
Amino Acid-Polyamine-Organocation (APC) TCDB:2.A.3.8.1 | L-Methionine [extracellular] + L-Phenylalanine [cytoplasm] <=> L-Methionine [cytoplasm] + L-Phenylalanine [extracellular] | several | - | Slc7a5 | -
Amino Acid-Polyamine-Organocation (APC) TCDB:2.A.3.8.1 | L-Tryptophan [cytoplasm] + L-Methionine [extracellular] <=> L-Methionine [cytoplasm] + L-Tryptophan [extracellular] | several | - | Slc7a5 | -
Amino Acid-Polyamine-Organocation (APC) TCDB:2.A.3.8.1 | L-Tyrosine [cytoplasm] + L-Methionine [extracellular] <=> L-Methionine [cytoplasm] + L-Tyrosine [extracellular] | several | - | Slc7a5 | -
Amino Acid-Polyamine-Organocation (APC) TCDB:2.A.3.8.1 | L-Methionine [extracellular] + L-Valine [cytoplasm] <=> L-Methionine [cytoplasm] + L-Valine [extracellular] | several | - | Slc7a5 | -
Amino Acid-Polyamine-Organocation (APC) TCDB:2.A.3.8.1 | L-Threonine [cytoplasm] + L-Methionine [extracellular] <=> L-Threonine [extracellular] + L-Methionine [cytoplasm] | several | - | Slc7a5 | -
Y+LAT2 Utilized transport | Sodium [extracellular] + L-Serine [extracellular] + L-Methionine [cytoplasm] => Sodium [cytoplasm] + L-Serine [cytoplasm] + L-Methionine [extracellular] | several | - | Slc7a6 | -
L-methionine transport in via sodium symport | Sodium [extracellular] + L-Methionine [extracellular] => Sodium [cytoplasm] + L-Methionine [cytoplasm] | several | - | Slc38a1 or Slc6a14 or Slc38a2 or Slc22a5 or (Slc6a19 and Cltrn) or (Slc6a19 and Ace2) | -
Y+LAT2 Utilized transport | Sodium [extracellular] + L-Methionine [cytoplasm] + L-Tryptophan [extracellular] => Sodium [cytoplasm] + L-Tryptophan [cytoplasm] + L-Methionine [extracellular] | several | - | Slc7a6 | -
Y+LAT2 Utilized transport | Sodium [extracellular] + L-Serine [cytoplasm] + L-Methionine [extracellular] => Sodium [cytoplasm] + L-Serine [extracellular] + L-Methionine [cytoplasm] | several | - | Slc7a6 | -
Y+LAT2 Utilized transport | Sodium [extracellular] + L-Methionine [cytoplasm] + L-Phenylalanine [extracellular] => Sodium [cytoplasm] + L-Methionine [extracellular] + L-Phenylalanine [cytoplasm] | several | - | Slc7a6 | -
Y+LAT2 Utilized transport | Sodium [extracellular] + L-Tryptophan [cytoplasm] + L-Methionine [extracellular] => Sodium [cytoplasm] + L-Methionine [cytoplasm] + L-Tryptophan [extracellular] | several | - | Slc7a6 | -
Y+LAT2 Utilized transport | Sodium [extracellular] + L-Methionine [cytoplasm] + L-Tyrosine [extracellular] => Sodium [cytoplasm] + L-Tyrosine [cytoplasm] + L-Methionine [extracellular] | several | - | Slc7a6 | -
Y+LAT2 Utilized transport | Sodium [extracellular] + L-Methionine [extracellular] + L-Phenylalanine [cytoplasm] => Sodium [cytoplasm] + L-Methionine [cytoplasm] + L-Phenylalanine [extracellular] | several | - | Slc7a6 | -
Y+LAT2 Utilized transport | Sodium [extracellular] + L-Methionine [cytoplasm] + L-Proline [extracellular] => Sodium [cytoplasm] + L-Methionine [extracellular] + L-Proline [cytoplasm] | several | - | Slc7a6 | -
Y+LAT2 Utilized transport | Sodium [extracellular] + L-Tyrosine [cytoplasm] + L-Methionine [extracellular] => Sodium [cytoplasm] + L-Methionine [cytoplasm] + L-Tyrosine [extracellular] | several | - | Slc7a6 | -
Y+LAT2 Utilized transport | Sodium [extracellular] + L-Methionine [cytoplasm] + L-Valine [extracellular] => Sodium [cytoplasm] + L-Methionine [extracellular] + L-Valine [cytoplasm] | several | - | Slc7a6 | -
Y+LAT2 Utilized transport | Sodium [extracellular] + L-Methionine [extracellular] + L-Proline [cytoplasm] => Sodium [cytoplasm] + L-Methionine [cytoplasm] + L-Proline [extracellular] | several | - | Slc7a6 | -
Y+LAT2 Utilized transport | Sodium [extracellular] + L-Threonine [extracellular] + L-Methionine [cytoplasm] => Sodium [cytoplasm] + L-Threonine [cytoplasm] + L-Methionine [extracellular] | several | - | Slc7a6 | -
Y+LAT2 Utilized transport | Sodium [extracellular] + L-Methionine [extracellular] + L-Valine [cytoplasm] => Sodium [cytoplasm] + L-Methionine [cytoplasm] + L-Valine [extracellular] | several | - | Slc7a6 | -
Y+LAT2 Utilized transport | Sodium [extracellular] + L-Methionine [cytoplasm] + L-Isoleucine [extracellular] => Sodium [cytoplasm] + L-Isoleucine [cytoplasm] + L-Methionine [extracellular] | several | - | Slc7a6 | -
Y+LAT2 Utilized transport | Sodium [extracellular] + Glycine [extracellular] + L-Isoleucine [cytoplasm] => Sodium [cytoplasm] + Glycine [cytoplasm] + L-Isoleucine [extracellular] | several | - | Slc7a6 | -
Y+LAT2 Utilized transport | Sodium [extracellular] + L-Serine [cytoplasm] + L-Isoleucine [extracellular] => Sodium [cytoplasm] + L-Serine [extracellular] + L-Isoleucine [cytoplasm] | several | - | Slc7a6 | -
Y+LAT2 Utilized transport | Sodium [extracellular] + L-Alanine [extracellular] + L-Isoleucine [cytoplasm] => Sodium [cytoplasm] + L-Alanine [cytoplasm] + L-Isoleucine [extracellular] | several | - | Slc7a6 | -
Y+LAT2 Utilized transport | Sodium [extracellular] + L-Isoleucine [extracellular] + L-Tryptophan [cytoplasm] => Sodium [cytoplasm] + L-Isoleucine [cytoplasm] + L-Tryptophan [extracellular] | several | - | Slc7a6 | -
Y+LAT2 Utilized transport | Sodium [extracellular] + L-Serine [extracellular] + L-Isoleucine [cytoplasm] => Sodium [cytoplasm] + L-Serine [cytoplasm] + L-Isoleucine [extracellular] | several | - | Slc7a6 | -
Y+LAT2 Utilized transport | Sodium [extracellular] + L-Isoleucine [extracellular] + L-Phenylalanine [cytoplasm] => Sodium [cytoplasm] + L-Isoleucine [cytoplasm] + L-Phenylalanine [extracellular] | several | - | Slc7a6 | -
Y+LAT2 Utilized transport | Sodium [extracellular] + L-Isoleucine [cytoplasm] + L-Methionine [extracellular] => Sodium [cytoplasm] + L-Methionine [cytoplasm] + L-Isoleucine [extracellular] | several | - | Slc7a6 | -
Y+LAT2 Utilized transport | Sodium [extracellular] + L-Tyrosine [cytoplasm] + L-Isoleucine [extracellular] => Sodium [cytoplasm] + L-Isoleucine [cytoplasm] + L-Tyrosine [extracellular] | several | - | Slc7a6 | -
Y+LAT2 Utilized transport | Sodium [extracellular] + L-Isoleucine [cytoplasm] + L-Tryptophan [extracellular] => Sodium [cytoplasm] + L-Isoleucine [extracellular] + L-Tryptophan [cytoplasm] | several | - | Slc7a6 | -
Y+LAT2 Utilized transport | Sodium [extracellular] + L-Isoleucine [extracellular] + L-Leucine [cytoplasm] => Sodium [cytoplasm] + L-Isoleucine [cytoplasm] + L-Leucine [extracellular] | several | - | Slc7a6 | -
Y+LAT2 Utilized transport | Sodium [extracellular] + L-Isoleucine [cytoplasm] + L-Phenylalanine [extracellular] => Sodium [cytoplasm] + L-Isoleucine [extracellular] + L-Phenylalanine [cytoplasm] | several | - | Slc7a6 | -
Y+LAT2 Utilized transport | Sodium [extracellular] + L-Isoleucine [extracellular] + L-Proline [cytoplasm] => Sodium [cytoplasm] + L-Isoleucine [cytoplasm] + L-Proline [extracellular] | several | - | Slc7a6 | -
Y+LAT2 Utilized transport | Sodium [extracellular] + L-Isoleucine [cytoplasm] + L-Tyrosine [extracellular] => Sodium [cytoplasm] + L-Tyrosine [cytoplasm] + L-Isoleucine [extracellular] | several | - | Slc7a6 | -
Y+LAT2 Utilized transport | Sodium [extracellular] + L-Isoleucine [extracellular] + L-Valine [cytoplasm] => Sodium [cytoplasm] + L-Isoleucine [cytoplasm] + L-Valine [extracellular] | several | - | Slc7a6 | -
Y+LAT2 Utilized transport | Sodium [extracellular] + L-Isoleucine [cytoplasm] + L-Leucine [extracellular] => Sodium [cytoplasm] + L-Isoleucine [extracellular] + L-Leucine [cytoplasm] | several | - | Slc7a6 | -
Y+LAT2 Utilized transport | Sodium [extracellular] + L-Threonine [cytoplasm] + L-Isoleucine [extracellular] => Sodium [cytoplasm] + L-Threonine [extracellular] + L-Isoleucine [cytoplasm] | several | - | Slc7a6 | -
Y+LAT2 Utilized transport | Sodium [extracellular] + L-Isoleucine [cytoplasm] + L-Proline [extracellular] => Sodium [cytoplasm] + L-Isoleucine [extracellular] + L-Proline [cytoplasm] | several | - | Slc7a6 | -
Y+LAT2 Utilized transport | Sodium [extracellular] + L-Lysine [cytoplasm] + L-Isoleucine [extracellular] => Sodium [cytoplasm] + L-Lysine [extracellular] + L-Isoleucine [cytoplasm] | several | - | Slc7a6 | -
Y+LAT2 Utilized transport | Sodium [extracellular] + L-Isoleucine [cytoplasm] + L-Valine [extracellular] => Sodium [cytoplasm] + L-Isoleucine [extracellular] + L-Valine [cytoplasm] | several | - | Slc7a6 | -
Y+LAT2 Utilized transport | Sodium [extracellular] + L-Arginine [cytoplasm] + L-Isoleucine [extracellular] => Sodium [cytoplasm] + L-Arginine [extracellular] + L-Isoleucine [cytoplasm] | several | - | Slc7a6 | -
Y+LAT2 Utilized transport | Sodium [extracellular] + L-Threonine [extracellular] + L-Isoleucine [cytoplasm] => Sodium [cytoplasm] + L-Threonine [cytoplasm] + L-Isoleucine [extracellular] | several | - | Slc7a6 | -
Y+LAT2 Utilized transport | Sodium [extracellular] + Ornithine [cytoplasm] + L-Isoleucine [extracellular] => Sodium [cytoplasm] + L-Isoleucine [cytoplasm] + Ornithine [extracellular] | several | - | Slc7a6 | -
Ornithine transport via diffusion | Ornithine [extracellular] => Ornithine [cytoplasm] | several | - | Slc7a2 or Slc7a1 or Slc7a3 | -
Y+LAT2 Utilized transport | Sodium [extracellular] + Ornithine [cytoplasm] + Glycine [extracellular] => Sodium [cytoplasm] + Glycine [cytoplasm] + Ornithine [extracellular] | several | - | Slc7a6 | -
Y+LAT2 Utilized transport | Sodium [extracellular] + Ornithine [cytoplasm] + L-Alanine [extracellular] => Sodium [cytoplasm] + L-Alanine [cytoplasm] + Ornithine [extracellular] | several | - | Slc7a6 | -
Y+LAT2 Utilized transport | Sodium [extracellular] + Ornithine [cytoplasm] + L-Glutamine [extracellular] => Sodium [cytoplasm] + L-Glutamine [cytoplasm] + Ornithine [extracellular] | several | - | Slc7a6 | -
Y+LAT2 Utilized transport | Sodium [extracellular] + Ornithine [cytoplasm] + L-Serine [extracellular] => Sodium [cytoplasm] + L-Serine [cytoplasm] + Ornithine [extracellular] | several | - | Slc7a6 | -
Amino Acid-Polyamine-Organocation (APC) TCDB:2.A.3.8.1 | L-Serine [extracellular] + L-Tyrosine [cytoplasm] <=> L-Serine [cytoplasm] + L-Tyrosine [extracellular] | several | - | Slc7a5 | -
Amino Acid-Polyamine-Organocation (APC) TCDB:2.A.3.8.1 | L-Serine [extracellular] + L-Valine [cytoplasm] <=> L-Serine [cytoplasm] + L-Valine [extracellular] | several | - | Slc7a5 | -
Amino Acid-Polyamine-Organocation (APC) TCDB:2.A.3.8.1 | L-Serine [extracellular] + L-Threonine [cytoplasm] <=> L-Serine [cytoplasm] + L-Threonine [extracellular] | several | - | Slc7a5 | -
Y+LAT2 Utilized transport | Sodium [extracellular] + L-Serine [cytoplasm] + L-Tryptophan [extracellular] => Sodium [cytoplasm] + L-Serine [extracellular] + L-Tryptophan [cytoplasm] | several | - | Slc7a6 | -
L-serine/L-threonine Na-dependent exchange (Ser-L in) | Sodium [extracellular] + L-Serine [extracellular] + L-Threonine [cytoplasm] => Sodium [cytoplasm] + L-Serine [cytoplasm] + L-Threonine [extracellular] | several | - | Slc1a4 or Slc1a5 | -
Y+LAT2 Utilized transport | Sodium [extracellular] + L-Serine [cytoplasm] + L-Phenylalanine [extracellular] => Sodium [cytoplasm] + L-Serine [extracellular] + L-Phenylalanine [cytoplasm] | several | - | Slc7a6 | -
Amino Acid-Polyamine-Organocation (APC) TCDB:2.A.3.8.1 | L-Phenylalanine [cytoplasm] + L-Tryptophan [extracellular] <=> L-Tryptophan [cytoplasm] + L-Phenylalanine [extracellular] | several | - | Slc7a5 | -
Transport of L-Tyrosine into the cell and efflux of L-Phenylalanine out of the cell by LAT2 on the basolateral surfaces of kidney and intestine and Amino Acid-Polyamine-Organocation (APC) TCDB:2.A.3.8.1 | L-Phenylalanine [cytoplasm] + L-Tyrosine [extracellular] <=> L-Tyrosine [cytoplasm] + L-Phenylalanine [extracellular] | several | - | Slc7a8 | -
Amino Acid-Polyamine-Organocation (APC) TCDB:2.A.3.8.1 | L-Phenylalanine [extracellular] + L-Proline [cytoplasm] <=> L-Phenylalanine [cytoplasm] + L-Proline [extracellular] | several | - | Slc7a5 | -
Transport of L-Valine into the cell and efflux of L-Phenylalanine out of the cell by LAT2 on the basolateral surfaces of kidney and intestine and Amino Acid-Polyamine-Organocation (APC) TCDB:2.A.3.8.1 | L-Phenylalanine [cytoplasm] + L-Valine [extracellular] <=> L-Phenylalanine [extracellular] + L-Valine [cytoplasm] | several | - | Slc7a8 | -
Transport of L-Threonine into the cell and efflux of L-Phenylalanine out of the cell by LAT2 on the basolateral surfaces of kidney and intestine and Amino Acid-Polyamine-Organocation (APC) TCDB:2.A.3.8.1 | L-Threonine [extracellular] + L-Phenylalanine [cytoplasm] <=> L-Threonine [cytoplasm] + L-Phenylalanine [extracellular] | several | - | Slc7a8 | -
Y+LAT2 Utilized transport | Sodium [extracellular] + L-Tryptophan [cytoplasm] + L-Phenylalanine [extracellular] => Sodium [cytoplasm] + L-Phenylalanine [cytoplasm] + L-Tryptophan [extracellular] | several | - | Slc7a6 | -
Y+LAT2 Utilized transport | Sodium [extracellular] + L-Serine [extracellular] + L-Phenylalanine [cytoplasm] => Sodium [cytoplasm] + L-Serine [cytoplasm] + L-Phenylalanine [extracellular] | several | - | Slc7a6 | -
Y+LAT2 Utilized transport | Sodium [extracellular] + L-Tyrosine [cytoplasm] + L-Phenylalanine [extracellular] => Sodium [cytoplasm] + L-Phenylalanine [cytoplasm] + L-Tyrosine [extracellular] | several | - | Slc7a6 | -
Y+LAT2 Utilized transport | Sodium [extracellular] + L-Phenylalanine [cytoplasm] + L-Tryptophan [extracellular] => Sodium [cytoplasm] + L-Tryptophan [cytoplasm] + L-Phenylalanine [extracellular] | several | - | Slc7a6 | -
Y+LAT2 Utilized transport | Sodium [extracellular] + L-Phenylalanine [extracellular] + L-Proline [cytoplasm] => Sodium [cytoplasm] + L-Phenylalanine [cytoplasm] + L-Proline [extracellular] | several | - | Slc7a6 | -
Y+LAT2 Utilized transport | Sodium [extracellular] + L-Phenylalanine [cytoplasm] + L-Tyrosine [extracellular] => Sodium [cytoplasm] + L-Tyrosine [cytoplasm] + L-Phenylalanine [extracellular] | several | - | Slc7a6 | -
Y+LAT2 Utilized transport | Sodium [extracellular] + L-Phenylalanine [extracellular] + L-Valine [cytoplasm] => Sodium [cytoplasm] + L-Phenylalanine [cytoplasm] + L-Valine [extracellular] | several | - | Slc7a6 | -
Y+LAT2 Utilized transport | Sodium [extracellular] + L-Phenylalanine [cytoplasm] + L-Proline [extracellular] => Sodium [cytoplasm] + L-Phenylalanine [extracellular] + L-Proline [cytoplasm] | several | - | Slc7a6 | -
Y+LAT2 Utilized transport | Sodium [extracellular] + L-Threonine [cytoplasm] + L-Phenylalanine [extracellular] => Sodium [cytoplasm] + L-Threonine [extracellular] + L-Phenylalanine [cytoplasm] | several | - | Slc7a6 | -
Y+LAT2 Utilized transport | Sodium [extracellular] + L-Phenylalanine [cytoplasm] + L-Valine [extracellular] => Sodium [cytoplasm] + L-Phenylalanine [extracellular] + L-Valine [cytoplasm] | several | - | Slc7a6 | -
Y+LAT2 Utilized transport | Sodium [extracellular] + L-Lysine [cytoplasm] + L-Phenylalanine [extracellular] => Sodium [cytoplasm] + L-Lysine [extracellular] + L-Phenylalanine [cytoplasm] | several | - | Slc7a6 | -
Y+LAT2 Utilized transport | Sodium [extracellular] + L-Threonine [extracellular] + L-Phenylalanine [cytoplasm] => Sodium [cytoplasm] + L-Threonine [cytoplasm] + L-Phenylalanine [extracellular] | several | - | Slc7a6 | -
Y+LAT2 Utilized transport | Sodium [extracellular] + L-Arginine [cytoplasm] + L-Phenylalanine [extracellular] => Sodium [cytoplasm] + L-Arginine [extracellular] + L-Phenylalanine [cytoplasm] | several | - | Slc7a6 | -
Transport of L-Kynurenine | L-Phenylalanine [cytoplasm] + L-Kynurenine [extracellular] <=> L-Kynurenine [cytoplasm] + L-Phenylalanine [extracellular] | several | - | Slc7a8 | -
Transport of L-Kynurenine | L-Kynurenine [extracellular] <=> L-Kynurenine [cytoplasm] | several | - | Slc43a1 or Slc43a2 | -
Y+LAT2 Utilized transport | Sodium [extracellular] + Ornithine [cytoplasm] + L-Phenylalanine [extracellular] => Sodium [cytoplasm] + Ornithine [extracellular] + L-Phenylalanine [cytoplasm] | several | - | Slc7a6 | -
Y+LAT2 Utilized transport | Sodium [extracellular] + L-Histidine [cytoplasm] + L-Phenylalanine [extracellular] => Sodium [cytoplasm] + L-Histidine [extracellular] + L-Phenylalanine [cytoplasm] | several | - | Slc7a6 | -
Y+LAT2 Utilized transport | Sodium [extracellular] + L-Citrulline [cytoplasm] + L-Phenylalanine [extracellular] => Sodium [cytoplasm] + L-Phenylalanine [cytoplasm] + L-Citrulline [extracellular] | several | - | Slc7a6 | -